blankName (saracardoso/Metabolic_Models): Transport reactions (part 5 of 20)
Organism: Homo sapiens
4034 reactions and 586 genes.

- citrulline [extracellular] + H+ [extracellular] + ornithine [cytosol] -> citrulline [cytosol] + H+ [cytosol] + ornithine [extracellular]. MAR04995, no gene assigned. PMID 14770309, 14770310. Closed in the default model.
- citrulline [cytosol] + lysine [extracellular] <-> citrulline [extracellular] + lysine [cytosol]. MAR05581, encoded by SLC7A6 or SLC7A5. PMID 14770309, 14770310.
- citrulline [cytosol] + histidine [extracellular] <-> citrulline [extracellular] + histidine [cytosol]. MAR05586, encoded by SLC7A6 or SLC7A5. PMID 14770309, 14770310.
- citrulline [extracellular] + glycine [cytosol] -> citrulline [cytosol] + glycine [extracellular]. MAR05971, encoded by SLC7A9 and SLC7A6 and SLC3A1. PMID 14770309, 14770310.
- citrulline [cytosol] + glycine [extracellular] + Na+ [extracellular] -> citrulline [extracellular] + glycine [cytosol] + Na+ [cytosol]. MAR05831, encoded by SLC7A6. PMID 14770309, 14770310.
- citrulline [extracellular] + glutamine [cytosol] -> citrulline [cytosol] + glutamine [extracellular]. MAR05973, encoded by SLC7A9 and SLC7A6 and SLC3A1. PMID 14770309, 14770310.
- citrulline [cytosol] + glutamine [extracellular] + Na+ [extracellular] -> citrulline [extracellular] + glutamine [cytosol] + Na+ [cytosol]. MAR05841, encoded by SLC7A6. PMID 14770309, 14770310.
- citrulline [extracellular] + serine [cytosol] -> citrulline [cytosol] + serine [extracellular]. MAR05974, encoded by SLC7A9 and SLC7A6 and SLC3A1. PMID 14770309, 14770310.
- citrulline [cytosol] + Na+ [extracellular] + serine [extracellular] -> citrulline [extracellular] + Na+ [cytosol] + serine [cytosol]. MAR05846, encoded by SLC7A6. PMID 14770309, 14770310.
- citrulline [extracellular] + methionine [cytosol] -> citrulline [cytosol] + methionine [extracellular]. MAR05975, encoded by SLC7A9 and SLC7A6 and SLC3A1. PMID 14770309, 14770310.
- citrulline [cytosol] + methionine [extracellular] + Na+ [extracellular] -> citrulline [extracellular] + methionine [cytosol] + Na+ [cytosol]. MAR05851, encoded by SLC7A6. PMID 14770309, 14770310.
- citrulline [extracellular] + tryptophan [cytosol] -> citrulline [cytosol] + tryptophan [extracellular]. MAR05976, encoded by SLC7A9 and SLC7A6 and SLC3A1. PMID 14770309, 14770310.
- citrulline [cytosol] + Na+ [extracellular] + tryptophan [extracellular] -> citrulline [extracellular] + Na+ [cytosol] + tryptophan [cytosol]. MAR05856, encoded by SLC7A6. PMID 14770309, 14770310.
- citrulline [extracellular] + phenylalanine [cytosol] -> citrulline [cytosol] + phenylalanine [extracellular]. MAR05977, encoded by SLC7A9 and SLC7A6 and SLC3A1. PMID 14770309, 14770310.
- citrulline [cytosol] + Na+ [extracellular] + phenylalanine [extracellular] -> citrulline [extracellular] + Na+ [cytosol] + phenylalanine [cytosol]. MAR05861, encoded by SLC7A6. PMID 14770309, 14770310.
- citrulline [extracellular] + tyrosine [cytosol] -> citrulline [cytosol] + tyrosine [extracellular]. MAR05978, encoded by SLC7A9 and SLC7A6 and SLC3A1. PMID 14770309, 14770310.
- citrulline [cytosol] + Na+ [extracellular] + tyrosine [extracellular] -> citrulline [extracellular] + Na+ [cytosol] + tyrosine [cytosol]. MAR05866, encoded by SLC7A6. PMID 14770309, 14770310.
- citrulline [extracellular] + cysteine [cytosol] -> citrulline [cytosol] + cysteine [extracellular]. MAR05979, encoded by SLC7A9 and SLC7A6 and SLC3A1. PMID 14770309, 14770310.
- citrulline [cytosol] + cysteine [extracellular] + Na+ [extracellular] -> citrulline [extracellular] + cysteine [cytosol] + Na+ [cytosol]. MAR05871, encoded by SLC7A6. PMID 14770309, 14770310.
- citrulline [extracellular] + leucine [cytosol] -> citrulline [cytosol] + leucine [extracellular]. MAR05980, encoded by SLC7A9 and SLC7A6 and SLC3A1. PMID 14770309, 14770310.
- citrulline [cytosol] + leucine [extracellular] + Na+ [extracellular] -> citrulline [extracellular] + leucine [cytosol] + Na+ [cytosol]. MAR05876, encoded by SLC7A6. PMID 14770309, 14770310.
- citrulline [extracellular] + proline [cytosol] -> citrulline [cytosol] + proline [extracellular]. MAR05981, encoded by SLC7A9 and SLC7A6 and SLC3A1. PMID 14770309, 14770310.
- citrulline [cytosol] + Na+ [extracellular] + proline [extracellular] -> citrulline [extracellular] + Na+ [cytosol] + proline [cytosol]. MAR05881, encoded by SLC7A6. PMID 14770309, 14770310.
- citrulline [extracellular] + valine [cytosol] -> citrulline [cytosol] + valine [extracellular]. MAR05983, encoded by SLC7A9 and SLC7A6 and SLC3A1. PMID 14770309, 14770310.
- citrulline [cytosol] + Na+ [extracellular] + valine [extracellular] -> citrulline [extracellular] + Na+ [cytosol] + valine [cytosol]. MAR05891, encoded by SLC7A6. PMID 14770309, 14770310.
- citrulline [extracellular] + threonine [cytosol] -> citrulline [cytosol] + threonine [extracellular]. MAR05984, encoded by SLC7A9 and SLC7A6 and SLC3A1. PMID 14770309, 14770310.
- citrulline [cytosol] + Na+ [extracellular] + threonine [extracellular] -> citrulline [extracellular] + Na+ [cytosol] + threonine [cytosol]. MAR05896, encoded by SLC7A6. PMID 14770309, 14770310.
- citrulline [extracellular] + homoserine [cytosol] -> citrulline [cytosol] + homoserine [extracellular]. MAR05985, encoded by SLC7A9 and SLC7A6 and SLC3A1. PMID 14770309, 14770310.
- citrulline [cytosol] + homoserine [extracellular] + Na+ [extracellular] -> citrulline [extracellular] + homoserine [cytosol] + Na+ [cytosol]. MAR05901, encoded by SLC7A6. PMID 14770309, 14770310.
- citrulline [extracellular] + isoleucine [cytosol] -> citrulline [cytosol] + isoleucine [extracellular]. MAR05986, encoded by SLC7A9 and SLC7A6 and SLC3A1. PMID 14770309, 14770310.
- citrulline [cytosol] + isoleucine [extracellular] + Na+ [extracellular] -> citrulline [extracellular] + isoleucine [cytosol] + Na+ [cytosol]. MAR05906, encoded by SLC7A6. PMID 14770309, 14770310.
- isoleucine [cytosol] -> isoleucine [extracellular]. MAR05092, encoded by (SLC7A8 and SLC3A2) or SLC7A2 or SLC7A5 or SLC36A1 or SLC7A1 or SLC43A1 or SLC7A7 or SLC7A3 or SLC43A2. PMID 12930836, 16288981, 911815, 10049700, 10574970, 11389679, 11557028, 11564694, 12824232, 14574404. Closed in the default model.
- isoleucine [extracellular] + Na+ [extracellular] -> isoleucine [cytosol] + Na+ [cytosol]. MAR05316, encoded by SLC6A15 or SLC6A19 or SLC6A14. PMID 12930836, 17322374. Closed in the default model.
- glycine [cytosol] + isoleucine [extracellular] <-> glycine [extracellular] + isoleucine [cytosol]. MAR05472, encoded by SLC7A5. PMID 14770309, 14770310.
- glycine [extracellular] + Na+ [extracellular] -> glycine [cytosol] + Na+ [cytosol]. MAR05320, encoded by SLC38A1 or SLC38A2 or SLC38A4 or SLC6A19 or SLC6A14. PMID 12845534, 10823827, 11452978, 15632147. Closed in the default model.
- glycine [cytosol] + serine [extracellular] <-> glycine [extracellular] + serine [cytosol]. MAR05460, encoded by SLC7A5 or SLC7A10 or SLC3A2. PMID 14770309, 14770310.
- glycine [cytosol] + tryptophan [extracellular] <-> glycine [extracellular] + tryptophan [cytosol]. MAR05462, encoded by SLC7A5. PMID 14770309, 14770310.
- glycine [cytosol] + phenylalanine [extracellular] <-> glycine [extracellular] + phenylalanine [cytosol]. MAR05463, encoded by SLC7A5. PMID 14770309, 14770310.
- glycine [cytosol] + tyrosine [extracellular] <-> glycine [extracellular] + tyrosine [cytosol]. MAR05464, encoded by SLC7A5. PMID 14770309, 14770310.
- glycine [cytosol] + leucine [extracellular] <-> glycine [extracellular] + leucine [cytosol]. MAR05466, encoded by SLC7A5. PMID 14770309, 14770310.
- glycine [cytosol] + proline [extracellular] <-> glycine [extracellular] + proline [cytosol]. MAR05467, encoded by SLC7A5. PMID 14770309, 14770310.
- glycine [cytosol] + valine [extracellular] <-> glycine [extracellular] + valine [cytosol]. MAR05469, encoded by SLC7A5. PMID 14770309, 14770310.
- glycine [cytosol] + threonine [extracellular] <-> glycine [extracellular] + threonine [cytosol]. MAR05470, encoded by SLC7A5 or SLC7A10 or SLC3A2. PMID 14770309, 14770310.
- glycine [cytosol] + homoserine [extracellular] <-> glycine [extracellular] + homoserine [cytosol]. MAR05471, encoded by SLC7A5. PMID 14770309, 14770310.
- glutamine [cytosol] + glycine [extracellular] + Na+ [extracellular] -> glutamine [extracellular] + glycine [cytosol] + Na+ [cytosol]. MAR05588, encoded by SLC7A6 or SLC7A5. PMID 14770309, 14770310.
- glutamine [cytosol] + leucine [extracellular] <-> glutamine [extracellular] + leucine [cytosol]. MAR05493, encoded by SLC7A5. PMID 14770309, 14770310.
- glutamine [cytosol] + proline [extracellular] <-> glutamine [extracellular] + proline [cytosol]. MAR05494, encoded by SLC7A5. PMID 14770309, 14770310.
- glutamine [cytosol] + valine [extracellular] <-> glutamine [extracellular] + valine [cytosol]. MAR05496, encoded by SLC7A5. PMID 14770309, 14770310.
- glutamine [cytosol] + threonine [extracellular] <-> glutamine [extracellular] + threonine [cytosol]. MAR05497, encoded by SLC7A5 or SLC7A10 or SLC3A2. PMID 14770309, 14770310.
- glutamine [cytosol] + homoserine [extracellular] <-> glutamine [extracellular] + homoserine [cytosol]. MAR05498, encoded by SLC7A5. PMID 14770309, 14770310.
- glutamine [cytosol] + isoleucine [extracellular] <-> glutamine [extracellular] + isoleucine [cytosol]. MAR05499, encoded by SLC7A5. PMID 14770309, 14770310.
- glutamine [extracellular] + glycine [cytosol] + Na+ [extracellular] -> glutamine [cytosol] + glycine [extracellular] + Na+ [cytosol]. MAR05617, encoded by SLC7A6 or SLC7A5. PMID 14770309, 14770310.
- glutamine [cytosol] + Na+ [extracellular] + serine [extracellular] -> glutamine [extracellular] + Na+ [cytosol] + serine [cytosol]. MAR05634, encoded by SLC7A6 or SLC1A5. PMID 14770309, 14770310.
- glutamine [extracellular] + Na+ [extracellular] + serine [cytosol] -> glutamine [cytosol] + Na+ [cytosol] + serine [extracellular]. MAR05619, encoded by SLC7A6 or SLC1A5. PMID 14770309, 14770310.
- glutamine [cytosol] + methionine [extracellular] + Na+ [extracellular] -> glutamine [extracellular] + methionine [cytosol] + Na+ [cytosol]. MAR05649, encoded by SLC7A6 or SLC7A5. PMID 14770309, 14770310.
- glutamine [extracellular] + methionine [cytosol] + Na+ [extracellular] -> glutamine [cytosol] + methionine [extracellular] + Na+ [cytosol]. MAR05620, encoded by SLC7A6 or SLC7A5. PMID 14770309, 14770310.
- glutamine [cytosol] + Na+ [extracellular] + tryptophan [extracellular] -> glutamine [extracellular] + Na+ [cytosol] + tryptophan [cytosol]. MAR05664, encoded by SLC7A6 or SLC7A5. PMID 14770309, 14770310.
- glutamine [extracellular] + Na+ [extracellular] + tryptophan [cytosol] -> glutamine [cytosol] + Na+ [cytosol] + tryptophan [extracellular]. MAR05621, encoded by SLC7A6 or SLC7A5. PMID 14770309, 14770310.
- glutamine [cytosol] + Na+ [extracellular] + phenylalanine [extracellular] -> glutamine [extracellular] + Na+ [cytosol] + phenylalanine [cytosol]. MAR05679, encoded by SLC7A6. PMID 14770309, 14770310.
- glutamine [extracellular] + Na+ [extracellular] + phenylalanine [cytosol] -> glutamine [cytosol] + Na+ [cytosol] + phenylalanine [extracellular]. MAR05622, encoded by SLC7A6 or SLC7A5. PMID 14770309, 14770310.
- glutamine [cytosol] + Na+ [extracellular] + tyrosine [extracellular] -> glutamine [extracellular] + Na+ [cytosol] + tyrosine [cytosol]. MAR05694, encoded by SLC7A6. PMID 14770309, 14770310.
- glutamine [extracellular] + Na+ [extracellular] + tyrosine [cytosol] -> glutamine [cytosol] + Na+ [cytosol] + tyrosine [extracellular]. MAR05623, encoded by SLC7A6 or SLC7A5. PMID 14770309, 14770310.
- cysteine [extracellular] + glutamine [cytosol] + Na+ [extracellular] -> cysteine [cytosol] + glutamine [extracellular] + Na+ [cytosol]. MAR05709, encoded by SLC7A6 or SLC1A5 or SLC1A4. PMID 14770309, 14770310. Closed in the default model.
- cysteine [cytosol] + valine [extracellular] <-> cysteine [extracellular] + valine [cytosol]. MAR05553, encoded by SLC7A5. PMID 14770309, 14770310.
- cysteine [cytosol] + threonine [extracellular] <-> cysteine [extracellular] + threonine [cytosol]. MAR05554, encoded by SLC7A5. PMID 14770309, 14770310.
- cysteine [cytosol] + homoserine [extracellular] <-> cysteine [extracellular] + homoserine [cytosol]. MAR05555, encoded by SLC7A5. PMID 14770309, 14770310.
- cysteine [cytosol] + isoleucine [extracellular] <-> cysteine [extracellular] + isoleucine [cytosol]. MAR05556, encoded by SLC7A5. PMID 14770309, 14770310.
- cysteine [extracellular] + glycine [cytosol] + Na+ [extracellular] -> cysteine [cytosol] + glycine [extracellular] + Na+ [cytosol]. MAR05707, encoded by SLC7A6. PMID 14770309, 14770310.
- cysteine [cytosol] + glycine [extracellular] + Na+ [extracellular] -> cysteine [extracellular] + glycine [cytosol] + Na+ [cytosol]. MAR05594, encoded by SLC7A6 or SLC7A5. PMID 14770309, 14770310.
- cysteine [extracellular] + Na+ [extracellular] + serine [cytosol] -> cysteine [cytosol] + Na+ [cytosol] + serine [extracellular]. MAR05710, encoded by SLC7A6 or SLC1A5 or SLC1A4. PMID 14770309, 14770310. Closed in the default model.
- cysteine [cytosol] + glutamine [extracellular] + Na+ [extracellular] -> cysteine [extracellular] + glutamine [cytosol] + Na+ [cytosol]. MAR05624, encoded by SLC7A6 or SLC1A5. PMID 14770309, 14770310.
- cysteine [extracellular] + methionine [cytosol] + Na+ [extracellular] -> cysteine [cytosol] + methionine [extracellular] + Na+ [cytosol]. MAR05711, encoded by SLC7A6. PMID 14770309, 14770310.
- cysteine [cytosol] + Na+ [extracellular] + serine [extracellular] -> cysteine [extracellular] + Na+ [cytosol] + serine [cytosol]. MAR05639, encoded by SLC7A6 or SLC1A5 or SLC1A4. PMID 14770309, 14770310. Closed in the default model.
- cysteine [extracellular] + Na+ [extracellular] + tryptophan [cytosol] -> cysteine [cytosol] + Na+ [cytosol] + tryptophan [extracellular]. MAR05712, encoded by SLC7A6. PMID 14770309, 14770310.
- cysteine [cytosol] + methionine [extracellular] + Na+ [extracellular] -> cysteine [extracellular] + methionine [cytosol] + Na+ [cytosol]. MAR05654, encoded by SLC7A6 or SLC7A5. PMID 14770309, 14770310.
- cysteine [extracellular] + Na+ [extracellular] + phenylalanine [cytosol] -> cysteine [cytosol] + Na+ [cytosol] + phenylalanine [extracellular]. MAR05713, encoded by SLC7A6. PMID 14770309, 14770310.
- cysteine [cytosol] + Na+ [extracellular] + tryptophan [extracellular] -> cysteine [extracellular] + Na+ [cytosol] + tryptophan [cytosol]. MAR05669, encoded by SLC7A6 or SLC7A5. PMID 14770309, 14770310.
- cysteine [extracellular] + Na+ [extracellular] + tyrosine [cytosol] -> cysteine [cytosol] + Na+ [cytosol] + tyrosine [extracellular]. MAR05714, encoded by SLC7A6. PMID 14770309, 14770310.
- cysteine [cytosol] + Na+ [extracellular] + phenylalanine [extracellular] -> cysteine [extracellular] + Na+ [cytosol] + phenylalanine [cytosol]. MAR05684, encoded by SLC7A6. PMID 14770309, 14770310.
- cysteine [extracellular] + leucine [cytosol] + Na+ [extracellular] -> cysteine [cytosol] + leucine [extracellular] + Na+ [cytosol]. MAR05715, encoded by SLC7A6. PMID 14770309, 14770310.
- cysteine [cytosol] + Na+ [extracellular] + tyrosine [extracellular] -> cysteine [extracellular] + Na+ [cytosol] + tyrosine [cytosol]. MAR05699, encoded by SLC7A6. PMID 14770309, 14770310.
- cysteine [extracellular] + Na+ [extracellular] + proline [cytosol] -> cysteine [cytosol] + Na+ [cytosol] + proline [extracellular]. MAR05716, encoded by SLC7A6. PMID 14770309, 14770310.
- cysteine [cytosol] + leucine [extracellular] + Na+ [extracellular] -> cysteine [extracellular] + leucine [cytosol] + Na+ [cytosol]. MAR05730, encoded by SLC7A6. PMID 14770309, 14770310.
- cysteine [extracellular] + Na+ [extracellular] + valine [cytosol] -> cysteine [cytosol] + Na+ [cytosol] + valine [extracellular]. MAR05718, encoded by SLC7A6. PMID 14770309, 14770310.
- cysteine [cytosol] + Na+ [extracellular] + proline [extracellular] -> cysteine [extracellular] + Na+ [cytosol] + proline [cytosol]. MAR05745, encoded by SLC7A6. PMID 14770309, 14770310.
- cysteine [extracellular] + Na+ [extracellular] + threonine [cytosol] -> cysteine [cytosol] + Na+ [cytosol] + threonine [extracellular]. MAR05719, encoded by SLC7A6 or SLC1A5 or SLC1A4 or SLC7A11. PMID 14770309, 14770310. Closed in the default model.
- cysteine [cytosol] + Na+ [extracellular] + valine [extracellular] -> cysteine [extracellular] + Na+ [cytosol] + valine [cytosol]. MAR05775, encoded by SLC7A6. PMID 14770309, 14770310.
- cysteine [extracellular] + homoserine [cytosol] + Na+ [extracellular] -> cysteine [cytosol] + homoserine [extracellular] + Na+ [cytosol]. MAR05720, encoded by SLC7A6. PMID 14770309, 14770310.
- cysteine [cytosol] + Na+ [extracellular] + threonine [extracellular] -> cysteine [extracellular] + Na+ [cytosol] + threonine [cytosol]. MAR05790, encoded by SLC7A6 or SLC1A5 or SLC1A4. PMID 14770309, 14770310. Closed in the default model.
- cysteine [extracellular] + isoleucine [cytosol] + Na+ [extracellular] -> cysteine [cytosol] + isoleucine [extracellular] + Na+ [cytosol]. MAR05721, encoded by SLC7A6. PMID 14770309, 14770310.
- cysteine [cytosol] + homoserine [extracellular] + Na+ [extracellular] -> cysteine [extracellular] + homoserine [cytosol] + Na+ [cytosol]. MAR05805, encoded by SLC7A6. PMID 14770309, 14770310.
- cysteine [extracellular] + lysine [cytosol] + Na+ [extracellular] -> cysteine [cytosol] + lysine [extracellular] + Na+ [cytosol]. MAR05867, encoded by SLC7A6. PMID 14770309, 14770310.
- cysteine [cytosol] + isoleucine [extracellular] + Na+ [extracellular] -> cysteine [extracellular] + isoleucine [cytosol] + Na+ [cytosol]. MAR05820, encoded by SLC7A6. PMID 14770309, 14770310.
- cysteine [extracellular] + Na+ [extracellular] + ornithine [cytosol] -> cysteine [cytosol] + Na+ [cytosol] + ornithine [extracellular]. MAR05869, encoded by SLC7A6. PMID 14770309, 14770310.
- cysteine [cytosol] + lysine [extracellular] -> cysteine [extracellular] + lysine [cytosol]. MAR05915, encoded by SLC7A9 and SLC7A6 and SLC3A1. PMID 14770309, 14770310.
- cysteine [extracellular] + histidine [cytosol] + Na+ [extracellular] -> cysteine [cytosol] + histidine [extracellular] + Na+ [cytosol]. MAR05870, encoded by SLC7A6. PMID 14770309, 14770310.
- cysteine [cytosol] + ornithine [extracellular] -> cysteine [extracellular] + ornithine [cytosol]. MAR05947, encoded by SLC7A9 and SLC7A6 and SLC3A1. PMID 14770309, 14770310.
- cysteine [extracellular] + Na+ [extracellular] -> cysteine [cytosol] + Na+ [cytosol]. MAR06377, encoded by SLC6A15 or SLC1A5 or SLC1A4 or SLC38A4 or SLC6A19 or SLC6A14. PMID 12845534, 10823827, 11452978, 15632147. Closed in the default model.
- cysteine [cytosol] + histidine [extracellular] -> cysteine [extracellular] + histidine [cytosol]. MAR05963, encoded by SLC7A9 and SLC7A6 and SLC3A1. PMID 14770309, 14770310.
- chloride [extracellular] + cysteine [extracellular] + 2 Na+ [extracellular] -> chloride [cytosol] + cysteine [cytosol] + 2 Na+ [cytosol]. MAR09599, encoded by SLC6A9 or SLC6A14. Closed in the default model.
- cysteine [cytosol] -> cysteine [mitochondria]. MAR05121, no gene assigned. PMID 911815, 12930836, 16288981.
- cysteine [extracellular] + H+ [cytosol] + Na+ [extracellular] <-> cysteine [cytosol] + H+ [extracellular] + Na+ [cytosol]. Transport of L-Cysteine with Symport of Sodium And Antiport of Proton by Snat5 Transporter, encoded by SLC38A5. PMID 12845534, 4652039, 18195088.
- chloride [extracellular] + cysteine [extracellular] + Na+ [extracellular] -> chloride [cytosol] + cysteine [cytosol] + Na+ [cytosol]. Cysteine Transport by B0At3, encoded by CLTRN and SLC6A18. Closed in the default model.
- histidine [cytosol] -> histidine [extracellular]. MAR05070, encoded by (SLC7A8 and SLC3A2) or SLC7A2 or SLC7A5 or SLC36A1 or SLC7A1 or SLC43A1 or SLC7A7 or SLC7A3 or SLC43A2. PMID 14770310, 11004451, 15465786, 16082501, 17466261, 7718542, 10049700, 10072483, 10391915, 10574970, 11311135, 11389679, 11557028, 11564694, 11742812, 11827462, 12117417, 12824232, 14574404, 7690540, 9751058, 9759917, 12883891, 16288981, 1904693, 4424190, 6432599, 9868191. Closed in the default model.
- histidine [extracellular] + Na+ [extracellular] -> histidine [cytosol] + Na+ [cytosol]. MAR05333, encoded by SLC38A2 or SLC38A4 or SLC6A14. PMID 10823827, 12845534. Closed in the default model.
- histidine [cytosol] + lysine [extracellular] <-> histidine [extracellular] + lysine [cytosol]. MAR05580, encoded by SLC7A6 or SLC7A5. PMID 14770309, 14770310.
- H+ [cytosol] + histidine [extracellular] + 2 Na+ [extracellular] -> H+ [extracellular] + histidine [cytosol] + 2 Na+ [cytosol]. MAR05335, encoded by SLC38A3. Closed in the default model.
- histidine [cytosol] + ornithine [extracellular] <-> histidine [extracellular] + ornithine [cytosol]. MAR05585, encoded by SLC7A6 or SLC7A5. PMID 14770309, 14770310.
- glycine [cytosol] + histidine [extracellular] -> glycine [extracellular] + histidine [cytosol]. MAR05955, encoded by SLC7A9 and SLC7A6 and SLC3A1. PMID 14770309, 14770310.
- glycine [extracellular] + Na+ [extracellular] + serine [cytosol] -> glycine [cytosol] + Na+ [cytosol] + serine [extracellular]. MAR05589, encoded by SLC7A6 or SLC7A5. PMID 14770309, 14770310.
- glycine [cytosol] + Na+ [extracellular] + serine [extracellular] -> glycine [extracellular] + Na+ [cytosol] + serine [cytosol]. MAR05632, encoded by SLC7A6 or SLC7A5. PMID 14770309, 14770310.
- glycine [extracellular] + methionine [cytosol] + Na+ [extracellular] -> glycine [cytosol] + methionine [extracellular] + Na+ [cytosol]. MAR05590, encoded by SLC7A6 or SLC7A5. PMID 14770309, 14770310.
- glycine [cytosol] + methionine [extracellular] + Na+ [extracellular] -> glycine [extracellular] + methionine [cytosol] + Na+ [cytosol]. MAR05647, encoded by SLC7A6 or SLC7A5. PMID 14770309, 14770310.
- glycine [extracellular] + Na+ [extracellular] + tryptophan [cytosol] -> glycine [cytosol] + Na+ [cytosol] + tryptophan [extracellular]. MAR05591, encoded by SLC7A6 or SLC7A5. PMID 14770309, 14770310.
- glycine [cytosol] + Na+ [extracellular] + tryptophan [extracellular] -> glycine [extracellular] + Na+ [cytosol] + tryptophan [cytosol]. MAR05662, encoded by SLC7A6 or SLC7A5. PMID 14770309, 14770310.
- glycine [extracellular] + Na+ [extracellular] + phenylalanine [cytosol] -> glycine [cytosol] + Na+ [cytosol] + phenylalanine [extracellular]. MAR05592, encoded by SLC7A6 or SLC7A5. PMID 14770309, 14770310.
- glycine [cytosol] + Na+ [extracellular] + phenylalanine [extracellular] -> glycine [extracellular] + Na+ [cytosol] + phenylalanine [cytosol]. MAR05677, encoded by SLC7A6. PMID 14770309, 14770310.
- glycine [extracellular] + Na+ [extracellular] + tyrosine [cytosol] -> glycine [cytosol] + Na+ [cytosol] + tyrosine [extracellular]. MAR05593, encoded by SLC7A6 or SLC7A5. PMID 14770309, 14770310.
- glycine [cytosol] + Na+ [extracellular] + tyrosine [extracellular] -> glycine [extracellular] + Na+ [cytosol] + tyrosine [cytosol]. MAR05692, encoded by SLC7A6. PMID 14770309, 14770310.
- glycine [extracellular] + leucine [cytosol] + Na+ [extracellular] -> glycine [cytosol] + leucine [extracellular] + Na+ [cytosol]. MAR05595, encoded by SLC7A6 or SLC7A5. PMID 14770309, 14770310.
- glycine [cytosol] + leucine [extracellular] + Na+ [extracellular] -> glycine [extracellular] + leucine [cytosol] + Na+ [cytosol]. MAR05722, encoded by SLC7A6. PMID 14770309, 14770310.
- glycine [extracellular] + Na+ [extracellular] + proline [cytosol] -> glycine [cytosol] + Na+ [cytosol] + proline [extracellular]. MAR05596, encoded by SLC7A6 or SLC7A5. PMID 14770309, 14770310.
- glycine [cytosol] + Na+ [extracellular] + proline [extracellular] -> glycine [extracellular] + Na+ [cytosol] + proline [cytosol]. MAR05737, encoded by SLC7A6. PMID 14770309, 14770310.
- glycine [extracellular] + Na+ [extracellular] + valine [cytosol] -> glycine [cytosol] + Na+ [cytosol] + valine [extracellular]. MAR05598, encoded by SLC7A6 or SLC7A5. PMID 14770309, 14770310.
- glycine [cytosol] + Na+ [extracellular] + valine [extracellular] -> glycine [extracellular] + Na+ [cytosol] + valine [cytosol]. MAR05767, encoded by SLC7A6. PMID 14770309, 14770310.
- glycine [extracellular] + Na+ [extracellular] + threonine [cytosol] -> glycine [cytosol] + Na+ [cytosol] + threonine [extracellular]. MAR05599, encoded by SLC7A6 or SLC7A5. PMID 14770309, 14770310.
- glycine [cytosol] + Na+ [extracellular] + threonine [extracellular] -> glycine [extracellular] + Na+ [cytosol] + threonine [cytosol]. MAR05782, encoded by SLC7A6. PMID 14770309, 14770310.
- glycine [extracellular] + homoserine [cytosol] + Na+ [extracellular] -> glycine [cytosol] + homoserine [extracellular] + Na+ [cytosol]. MAR05600, encoded by SLC7A6 or SLC7A5. PMID 14770309, 14770310.
- glycine [cytosol] + homoserine [extracellular] + Na+ [extracellular] -> glycine [extracellular] + homoserine [cytosol] + Na+ [cytosol]. MAR05797, encoded by SLC7A6. PMID 14770309, 14770310.
- glycine [extracellular] + isoleucine [cytosol] + Na+ [extracellular] -> glycine [cytosol] + isoleucine [extracellular] + Na+ [cytosol]. MAR05601, encoded by SLC7A6 or SLC7A5. PMID 14770309, 14770310.
- glycine [cytosol] + isoleucine [extracellular] + Na+ [extracellular] -> glycine [extracellular] + isoleucine [cytosol] + Na+ [cytosol]. MAR05812, encoded by SLC7A6. PMID 14770309, 14770310.
- glycine [extracellular] + lysine [cytosol] + Na+ [extracellular] -> glycine [cytosol] + lysine [extracellular] + Na+ [cytosol]. MAR05827, encoded by SLC7A6. PMID 14770309, 14770310.
- glycine [cytosol] + lysine [extracellular] -> glycine [extracellular] + lysine [cytosol]. MAR05907, encoded by SLC7A9 and SLC7A6 and SLC3A1. PMID 14770309, 14770310.
- glycine [extracellular] + Na+ [extracellular] + ornithine [cytosol] -> glycine [cytosol] + Na+ [cytosol] + ornithine [extracellular]. MAR05829, encoded by SLC7A6. PMID 14770309, 14770310.
- glycine [cytosol] + ornithine [extracellular] -> glycine [extracellular] + ornithine [cytosol]. MAR05939, encoded by SLC7A9 and SLC7A6 and SLC3A1. PMID 14770309, 14770310.
- glycine [extracellular] + histidine [cytosol] + Na+ [extracellular] -> glycine [cytosol] + histidine [extracellular] + Na+ [cytosol]. MAR05830, encoded by SLC7A6. PMID 14770309, 14770310.
- ATP [cytosol] + 3 glycine [cytosol] + H2O [cytosol] -> ADP [cytosol] + 3 glycine [extracellular] + H+ [cytosol] + Pi [cytosol]. MAR07737, encoded by SLC32A1. Closed in the default model.
- glycine [extracellular] + H+ [extracellular] -> glycine [cytosol] + H+ [cytosol]. MAR06371, encoded by SLC36A1 or SLC36A4 or SLC36A3 or SLC36A2. PMID 12748860.
- glycine [cytosol] <-> glycine [mitochondria]. MAR05124, encoded by SLC25A38. PMID 27476175.
- glycine [cytosol] <-> glycine [peroxisome]. MAR03848, no gene assigned.
- glycine [lysosome] + H+ [lysosome] <-> glycine [cytosol] + H+ [cytosol]. Transport of Glycine   via Proton Symport, Reversible, Lysosomal (EC 2.7.1.31), encoded by SLC36A1. PMID 11390972, 11959859.
- ATP [cytosol] + glycine [cytosol] + H2O [cytosol] -> ADP [cytosol] + glycine [extracellular] + H+ [cytosol] + Pi [cytosol]. Secretion of Glycine  via Secretory Vesicle (ATP Driven), encoded by SLC32A1. PMID 12750892, 15383652. Closed in the default model.
- D-alanine [cytosol] + glycine [extracellular] -> D-alanine [extracellular] + glycine [cytosol]. MAR07644, encoded by SLC7A10 and SLC3A2. Closed in the default model.
- D-alanine [extracellular] + H+ [extracellular] -> D-alanine [cytosol] + H+ [cytosol]. MAR07645, encoded by SLC36A1.
- D-alanine [cytosol] + glutamine [extracellular] -> D-alanine [extracellular] + glutamine [cytosol]. MAR07643, encoded by SLC7A10 and SLC3A2. Closed in the default model.
- D-alanine [extracellular] -> D-alanine [cytosol]. MAR09190, encoded by SLC7A10 and SLC3A2. Closed in the default model.
- D-alanine [cytosol] -> D-alanine [peroxisome]. MAR07646, encoded by SLC36A1.
- glutamine [cytosol] + leucine [extracellular] + Na+ [extracellular] -> glutamine [extracellular] + leucine [cytosol] + Na+ [cytosol]. MAR05724, encoded by SLC7A6. PMID 14770309, 14770310.
- glutamine [extracellular] + leucine [cytosol] + Na+ [extracellular] -> glutamine [cytosol] + leucine [extracellular] + Na+ [cytosol]. MAR05625, encoded by SLC7A6 or SLC7A5. PMID 14770309, 14770310.
- glutamine [cytosol] + Na+ [extracellular] + proline [extracellular] -> glutamine [extracellular] + Na+ [cytosol] + proline [cytosol]. MAR05739, encoded by SLC7A6. PMID 14770309, 14770310.
- glutamine [extracellular] + Na+ [extracellular] + proline [cytosol] -> glutamine [cytosol] + Na+ [cytosol] + proline [extracellular]. MAR05626, encoded by SLC7A6 or SLC7A5. PMID 14770309, 14770310.
- glutamine [cytosol] + Na+ [extracellular] + valine [extracellular] -> glutamine [extracellular] + Na+ [cytosol] + valine [cytosol]. MAR05769, encoded by SLC7A6. PMID 14770309, 14770310.
- glutamine [extracellular] + Na+ [extracellular] + valine [cytosol] -> glutamine [cytosol] + Na+ [cytosol] + valine [extracellular]. MAR05628, encoded by SLC7A6 or SLC7A5. PMID 14770309, 14770310.
- glutamine [cytosol] + Na+ [extracellular] + threonine [extracellular] -> glutamine [extracellular] + Na+ [cytosol] + threonine [cytosol]. MAR05784, encoded by SLC7A6 or SLC1A5. PMID 14770309, 14770310.
- glutamine [extracellular] + Na+ [extracellular] + threonine [cytosol] -> glutamine [cytosol] + Na+ [cytosol] + threonine [extracellular]. MAR05629, encoded by SLC7A6 or SLC1A5. PMID 14770309, 14770310.
- glutamine [cytosol] + homoserine [extracellular] + Na+ [extracellular] -> glutamine [extracellular] + homoserine [cytosol] + Na+ [cytosol]. MAR05799, encoded by SLC7A6. PMID 14770309, 14770310.
- glutamine [extracellular] + homoserine [cytosol] + Na+ [extracellular] -> glutamine [cytosol] + homoserine [extracellular] + Na+ [cytosol]. MAR05630, encoded by SLC7A6 or SLC7A5. PMID 14770309, 14770310.
- glutamine [cytosol] + isoleucine [extracellular] + Na+ [extracellular] -> glutamine [extracellular] + isoleucine [cytosol] + Na+ [cytosol]. MAR05814, encoded by SLC7A6. PMID 14770309, 14770310.
- glutamine [extracellular] + isoleucine [cytosol] + Na+ [extracellular] -> glutamine [cytosol] + isoleucine [extracellular] + Na+ [cytosol]. MAR05631, encoded by SLC7A6 or SLC7A5. PMID 14770309, 14770310.
- glutamine [cytosol] + lysine [extracellular] -> glutamine [extracellular] + lysine [cytosol]. MAR05909, encoded by SLC7A9 and SLC7A6 and SLC3A1. PMID 14770309, 14770310.
- glutamine [extracellular] + lysine [cytosol] + Na+ [extracellular] -> glutamine [cytosol] + lysine [extracellular] + Na+ [cytosol]. MAR05837, encoded by SLC7A6. PMID 14770309, 14770310.
- glutamine [cytosol] + ornithine [extracellular] -> glutamine [extracellular] + ornithine [cytosol]. MAR05941, encoded by SLC7A9 and SLC7A6 and SLC3A1. PMID 14770309, 14770310.
- glutamine [extracellular] + Na+ [extracellular] + ornithine [cytosol] -> glutamine [cytosol] + Na+ [cytosol] + ornithine [extracellular]. MAR05839, encoded by SLC7A6. PMID 14770309, 14770310.
- glutamine [cytosol] + histidine [extracellular] -> glutamine [extracellular] + histidine [cytosol]. MAR05957, encoded by SLC7A9 and SLC7A6 and SLC3A1. PMID 14770309, 14770310.
- glutamine [extracellular] + histidine [cytosol] + Na+ [extracellular] -> glutamine [cytosol] + histidine [extracellular] + Na+ [cytosol]. MAR05840, encoded by SLC7A6. PMID 14770309, 14770310.
- glutamine [cytosol] + H+ [inner mitochondria] -> glutamine [mitochondria] + H+ [mitochondria]. MAR05101, no gene assigned. PMID 11004451, 2015813. Closed in the default model.
- glutamine [mitochondria] + H+ [inner mitochondria] -> glutamine [cytosol] + H+ [mitochondria]. MAR05102, no gene assigned. Closed in the default model.
- glutamine [cytosol] -> glutamine [mitochondria]. L-Glutamine Transport via Electroneutral Transporter, no gene assigned.
- histidine [extracellular] + serine [cytosol] -> histidine [cytosol] + serine [extracellular]. MAR05958, encoded by SLC7A9 and SLC7A6 and SLC3A1. PMID 14770309, 14770310.
- histidine [cytosol] + Na+ [extracellular] + serine [extracellular] -> histidine [extracellular] + Na+ [cytosol] + serine [cytosol]. MAR05845, encoded by SLC7A6. PMID 14770309, 14770310.
- histidine [extracellular] + methionine [cytosol] -> histidine [cytosol] + methionine [extracellular]. MAR05959, encoded by SLC7A9 and SLC7A6 and SLC3A1. PMID 14770309, 14770310.
- histidine [cytosol] + methionine [extracellular] + Na+ [extracellular] -> histidine [extracellular] + methionine [cytosol] + Na+ [cytosol]. MAR05850, encoded by SLC7A6. PMID 14770309, 14770310.
- histidine [extracellular] + tryptophan [cytosol] -> histidine [cytosol] + tryptophan [extracellular]. MAR05960, encoded by SLC7A9 and SLC7A6 and SLC3A1. PMID 14770309, 14770310.
- histidine [cytosol] + Na+ [extracellular] + tryptophan [extracellular] -> histidine [extracellular] + Na+ [cytosol] + tryptophan [cytosol]. MAR05855, encoded by SLC7A6. PMID 14770309, 14770310.
- histidine [extracellular] + phenylalanine [cytosol] -> histidine [cytosol] + phenylalanine [extracellular]. MAR05961, encoded by SLC7A9 and SLC7A6 and SLC3A1. PMID 14770309, 14770310.
- histidine [cytosol] + Na+ [extracellular] + phenylalanine [extracellular] -> histidine [extracellular] + Na+ [cytosol] + phenylalanine [cytosol]. MAR05860, encoded by SLC7A6. PMID 14770309, 14770310.
- histidine [extracellular] + tyrosine [cytosol] -> histidine [cytosol] + tyrosine [extracellular]. MAR05962, encoded by SLC7A9 and SLC7A6 and SLC3A1. PMID 14770309, 14770310.
- histidine [cytosol] + Na+ [extracellular] + tyrosine [extracellular] -> histidine [extracellular] + Na+ [cytosol] + tyrosine [cytosol]. MAR05865, encoded by SLC7A6. PMID 14770309, 14770310.
- histidine [extracellular] + leucine [cytosol] -> histidine [cytosol] + leucine [extracellular]. MAR05964, encoded by SLC7A9 and SLC7A6 and SLC3A1. PMID 14770309, 14770310.
- histidine [cytosol] + leucine [extracellular] + Na+ [extracellular] -> histidine [extracellular] + leucine [cytosol] + Na+ [cytosol]. MAR05875, encoded by SLC7A6. PMID 14770309, 14770310.
- histidine [extracellular] + proline [cytosol] -> histidine [cytosol] + proline [extracellular]. MAR05965, encoded by SLC7A9 and SLC7A6 and SLC3A1. PMID 14770309, 14770310.
- histidine [cytosol] + Na+ [extracellular] + proline [extracellular] -> histidine [extracellular] + Na+ [cytosol] + proline [cytosol]. MAR05880, encoded by SLC7A6. PMID 14770309, 14770310.
- histidine [extracellular] + valine [cytosol] -> histidine [cytosol] + valine [extracellular]. MAR05967, encoded by SLC7A9 and SLC7A6 and SLC3A1. PMID 14770309, 14770310.
- histidine [cytosol] + Na+ [extracellular] + valine [extracellular] -> histidine [extracellular] + Na+ [cytosol] + valine [cytosol]. MAR05890, encoded by SLC7A6. PMID 14770309, 14770310.
- histidine [extracellular] + threonine [cytosol] -> histidine [cytosol] + threonine [extracellular]. MAR05968, encoded by SLC7A9 and SLC7A6 and SLC3A1. PMID 14770309, 14770310.
- histidine [cytosol] + Na+ [extracellular] + threonine [extracellular] -> histidine [extracellular] + Na+ [cytosol] + threonine [cytosol]. MAR05895, encoded by SLC7A6. PMID 14770309, 14770310.
- histidine [extracellular] + homoserine [cytosol] -> histidine [cytosol] + homoserine [extracellular]. MAR05969, encoded by SLC7A9 and SLC7A6 and SLC3A1. PMID 14770309, 14770310.
- histidine [cytosol] + homoserine [extracellular] + Na+ [extracellular] -> histidine [extracellular] + homoserine [cytosol] + Na+ [cytosol]. MAR05900, encoded by SLC7A6. PMID 14770309, 14770310.
- histidine [extracellular] + isoleucine [cytosol] -> histidine [cytosol] + isoleucine [extracellular]. MAR05970, encoded by SLC7A9 and SLC7A6 and SLC3A1. PMID 14770309, 14770310.
- histidine [cytosol] + isoleucine [extracellular] + Na+ [extracellular] -> histidine [extracellular] + isoleucine [cytosol] + Na+ [cytosol]. MAR05905, encoded by SLC7A6. PMID 14770309, 14770310.
- H+ [cytosol] + histidine [extracellular] + Na+ [extracellular] -> H+ [extracellular] + histidine [cytosol] + Na+ [cytosol]. MAR06384, encoded by SLC38A5 or SLC38A2 or SLC6A14. PMID 12845534.
- H+ [cytosol] + histidine [cytosol] + lysine [mitochondria] -> H+ [mitochondria] + histidine [mitochondria] + lysine [cytosol]. MAR06303, encoded by SLC25A2. PMID 14598172. Closed in the default model.
- histidine [mitochondria] + lysine [cytosol] + H+ [inner mitochondria] -> H+ [mitochondria] + histidine [cytosol] + lysine [mitochondria]. MAR06304, encoded by SLC25A2. PMID 14598172. Closed in the default model.
- H+ [cytosol] + histidine [cytosol] + ornithine [mitochondria] -> H+ [mitochondria] + histidine [mitochondria] + ornithine [cytosol]. MAR06313, encoded by SLC25A15 or SLC25A2. PMID 14598172. Closed in the default model.
- histidine [mitochondria] + ornithine [cytosol] + H+ [inner mitochondria] -> H+ [mitochondria] + histidine [cytosol] + ornithine [mitochondria]. MAR06314, encoded by SLC25A15 or SLC25A2. PMID 14598172. Closed in the default model.
- citrulline [mitochondria] + histidine [cytosol] + H+ [inner mitochondria] -> citrulline [cytosol] + H+ [mitochondria] + histidine [mitochondria]. MAR06316, encoded by SLC25A2. PMID 14598172. Closed in the default model.
- citrulline [cytosol] + H+ [cytosol] + lysine [mitochondria] -> citrulline [mitochondria] + H+ [mitochondria] + lysine [cytosol]. MAR06305, encoded by SLC25A2. PMID 14598172. Closed in the default model.
- citrulline [mitochondria] + lysine [cytosol] + H+ [inner mitochondria] -> citrulline [cytosol] + H+ [mitochondria] + lysine [mitochondria]. MAR06306, encoded by SLC25A2. PMID 14598172. Closed in the default model.